One subsystem of AGORA2 Escherichia coli KTE199, a genome-scale metabolic model of Escherichia coli KTE199, version 2.01: 21 reactions and 16 genes.

- adenosyl-cobyric acid + 1-Aminopropan-2-ol <=> Adenosyl cobinamide + H2O in the cytosol. adenosylcobinamide amidohydrolase (EC 3.5.1.90), encoded by WP_001308626.1.
- Adenosyl cobinamide + ATP => Adenosyl cobinamide phosphate + ADP + H+ in the cytosol. Adenosyl cobinamide kinase (EC 2.7.1.156), encoded by A159_RS17040 or (A159_RS03375 or WP_000951847.1).
- Adenosyl cobinamide phosphate + GTP + H+ => Adenosine-GDP-cobinamide + Diphosphate in the cytosol. Adenosyl cobinamide phosphate guanyltransferase (EC 2.7.1.156), encoded by 1181745.3.1644_35.peg.
- Adenosine-GDP-cobinamide + N1-(alpha-D-ribosyl)-5,6-dimethylbenzimidazole => Adenosylcobalamin + GMP + H+ in the cytosol. Adenosylcobalamin 5-phosphate synthase (EC 3.1.3.73), encoded by 1181745.3.1643_37.peg.
- ATP + Cob(I)alamin + H+ <=> Adenosylcobalamin + triphosphate(5-) in the cytosol. cob(I)alamin adenosyltransferase (EC 2.5.1.17), no gene assigned.
- ATP + Cobinamide + H+ <=> Adenosyl cobinamide + triphosphate(5-) in the cytosol. Cobinamide adenyltransferase (EC 2.5.1.17), encoded by A159_RS00320 or A159_RS18645.
- Adenosyl cobinamide + GTP => Adenosyl cobinamide phosphate + GDP + H+ in the cytosol. Adenosyl cobinamide kinase (GTP) (EC 2.7.1.156), encoded by A159_RS17040 or (A159_RS03375 or WP_000951847.1).
- adenosyl-cobyric acid + 1-Aminopropan-2-ol + ATP => Adenosyl cobinamide + ADP + H+ + phosphate in the cytosol. adenosylcobinamide-phosphate synthase (EC 6.3.1.10), encoded by 1181745.3.834.peg.
- adenosyl-cobyric acid + D-1-Aminopropan-2-ol O-phosphate + ATP => Adenosyl cobinamide phosphate + ADP + H+ + phosphate in the cytosol. adenosylcobinamide-phosphate synthase (EC 6.3.1.10), encoded by 1181745.3.834.peg.
- S-Adenosyl-L-methionine + cobalt-precorrin 4 => S-Adenosyl-L-homocysteine + cobalt-precorrin 5 + H+ in the cytosol. precorrin-4 C11-methyltransferase (EC 2.1.1.133), no gene assigned.
- S-Adenosyl-L-methionine + Precorrin 1 <=> S-Adenosyl-L-homocysteine + dihydrosirohydrochlorin in the cytosol. S adenosyl L methionine precorrin 1 C methyltransferase, encoded by A159_RS09600.
- S-Adenosyl-L-methionine + Uroporphyrinogen III <=> S-Adenosyl-L-homocysteine + H+ + Precorrin 1 in the cytosol. S adenosyl L methionine uroporphyrinogen III C methyltransferase, encoded by A159_RS09600.
- dihydrosirohydrochlorin + NAD+ => H+ + NADH + sirohydrochlorin in the cytosol. sirohydrochlorin dehydrogenase (NAD) (EC 1.3.1.76, 2.1.1.107), encoded by 1181745.3.3235_1_2.peg or 1181745.3.3235_1_2.peg.
- Fe2+ + sirohydrochlorin => 3 H+ + Siroheme in the cytosol. sirohydrochlorin ferrochelatase (EC 2.1.1.107, 1.3.1.76, 4.99.1.4), encoded by A159_RS09600.
- S-Adenosyl-L-methionine + cobalt-precorrin 5 + H2O => Acetaldehyde + S-Adenosyl-L-homocysteine + cobalt-precorrin 6 + H+ in the cytosol. precorrin-5 C1-methyltransferase (EC 2.1.1.-), no gene assigned.
- 2 S-Adenosyl-L-methionine + Coproporphyrinogen III => 2 CO2 + 2 5-Deoxyadenosine + 2 L-methionine + Protoporphyrinogen IX in the cytosol. Oxygen Independent coproporphyrinogen-III oxidase (EC 1.3.99.22), encoded by A159_RS06660.
- 3 Fumarate + Protoporphyrinogen IX => Protoporphyrin + 3 Succinate in the cytosol. protoporphyrinogen oxidase (anaerobic) (EC 1.3.3.4), encoded by A159_RS06720.
- 2 Cob(II)yrinate a,c diamide + NADH => 2 Cob(I)yrinate a,c diamide + H+ + NAD+ in the cytosol. cob(II)yrinic acid a,c-diamide reductase (EC 1.16.8.1), no gene assigned.
- ATP + Cob(I)yrinate a,c diamide + H+ => Adenosyl cobyrinate diamide + triphosphate(5-) in the cytosol. cob(I)yrinic acid a,c-diamide adenosyltransferase (EC 2.5.1.17), encoded by 1181745.3.1304_29.peg or 1181745.3.5235_31.peg.
- ATP + L-threonine => ADP + H+ + L-Threonine O-3-phosphate in the cytosol. L threonine kinase (EC 2.7.1.177), no gene assigned.
- N1-(5-Phospho-alpha-D-ribosyl)-5,6-dimethylbenzimidazole + H2O => phosphate + N1-(alpha-D-ribosyl)-5,6-dimethylbenzimidazole in the cytosol. alpha-ribazole 5-phosphate phosphatase (EC 3.1.3.-), encoded by A159_RS00685.

Genes: 1181745.3.1644_35.peg, WP_001308626.1, 1181745.3.834.peg, A159_RS17040, A159_RS03375, WP_000951847.1, 1181745.3.1643_37.peg, A159_RS00320, A159_RS18645, A159_RS06660, 1181745.3.1304_29.peg, 1181745.3.5235_31.peg, A159_RS09600, A159_RS06720, A159_RS00685, 1181745.3.3235_1_2.peg

Subsystem: Vitamin B12 metabolism